# Phenylalanine metabolism - Curtobacterium flaccumfaciens AGQB46
KEGG pathway cpoi00360
Organism: Curtobacterium flaccumfaciens AGQB46 (Prokaryotes > Bacteria > Actinomycetota > Curtobacterium)
Derived from the reference map by orthology, which does not show that the pathway is active here.
Only part of this genome's gene assignments is listed here.
Class: Metabolism > Amino acid metabolism

## Reactions
- trans-Cinnamate => cis-3-(3-Carboxyethenyl)-3,5-cyclohexadiene-1,2-diol. trans-Cinnamate + Oxygen + NADH + H+ <=> cis-3-(3-Carboxyethenyl)-3,5-cyclohexadiene-1,2-diol + NAD+ (R06783, EC 1.14.12.19). Catalysed by 3-phenylpropionate/trans-cinnamate dioxygenase ferredoxin component: OE229_12060.
- Phenylpropanoate => cis-3-(Carboxy-ethyl)-3,5-cyclo-hexadiene-1,2-diol. Phenylpropanoate + Oxygen + NADH + H+ <=> cis-3-(Carboxy-ethyl)-3,5-cyclo-hexadiene-1,2-diol + NAD+ (R06782, EC 1.14.12.19). Catalysed by 3-phenylpropionate/trans-cinnamate dioxygenase ferredoxin component: OE229_12060.
- Phenylpyruvate <=> L-Phenylalanine. L-Phenylalanine + 2-Oxoglutarate <=> Phenylpyruvate + L-Glutamate (R00694, EC 2.6.1.1). Catalysed by aspartate aminotransferase: OE229_10030.
- 2-Phenylacetamide => Phenylacetic acid. 2-Phenylacetamide + H2O <=> Phenylacetic acid + Ammonia (R02540, EC 3.5.1.4). Catalysed by amidase: OE229_07050.
